ecModel_batch_curated (Yeast-Species-GEMs, ec_yHMPu5000034710_Kluyveromyces_dobzhanskii_GEM): Monobactam biosynthesis
Organism: an organism that the file does not name
3 reactions and 3 genes.

reaction | equation | compartment | EC | gene rule | PMID
aspartate kinase (No1) | ATP + L-aspartate + 1.2237e-06 prot_A0A0A8LDV9 -> 4-phospho-L-aspartate + ADP | cytoplasm | - | A0A0A8LDV9_9SACH | -
aspartate-semialdehyde dehydrogenase | 4-phospho-L-aspartate + H+ + NADPH -> L-aspartate 4-semialdehyde + NADP(+) + phosphate | cytoplasm | 1.2.1.11 | A0A0A8L517_9SACH | -
sulfate adenylyltransferase (No1) | ATP + H+ + sulphate + 0.00018643 prot_A0A0A8L6D4 -> 5'-adenylyl sulfate + diphosphate | cytoplasm | - | A0A0A8L6D4_9SACH | -

Genes: A0A0A8L517_9SACH, A0A0A8LDV9_9SACH, A0A0A8L6D4_9SACH